ModelinRefCondition_lac_D (SystemsBioinformatics/cbmpy): Arginine and proline metabolism
Organism: an organism or community that the file does not name
34 reactions.
The model file names no subsystems; reactions are grouped by the subsystem or pathway that their identifiers have in BiGG, VMH, KEGG or MetaCyc, so a group may be only a fragment of its pathway.

- 2 H+ + Nicotinamide adenine dinucleotide phosphate - reduced + L-1-Pyrroline-3-hydroxy-5-carboxylate <-> Nicotinamide adenine dinucleotide phosphate + trans-4-Hydroxy-L-proline in the cytosol. L-hydroxyproline reductase (NADP) (EC 1.5.1.12, 1.5.1.2), no gene assigned.
- 2 H+ + Nicotinamide adenine dinucleotide - reduced + L-1-Pyrroline-3-hydroxy-5-carboxylate <-> Nicotinamide adenine dinucleotide + trans-4-Hydroxy-L-proline in the cytosol. L-hydroxyproline reductase (NAD) (EC 1.5.1.12, 1.5.1.2), no gene assigned.
- O2 + L-Proline + 2-Oxoglutarate <-> Succinate + CO2 + trans-4-Hydroxy-L-proline in the cytosol. L-Proline,2-oxoglutarate:oxygen oxidoreductase (4-hydroxylating) (ER) (EC 1.14.11, 1.14.11.2), no gene assigned.
- ATP + CO2 + Ammonium -> ADP + 2 H+ + Carbamoyl phosphate in the cytosol. Carbamate kinase, no gene assigned.
- Carbamoyl phosphate + Ornithine <-> H+ + Phosphate + L-Citrulline in the cytosol. ornithine carbamoyltransferase (EC 2.1.3.3), no gene assigned.
- ATP + L-Aspartate + L-Citrulline -> H+ + Diphosphate + AMP + N(omega)-(L-Arginino)succinate in the cytosol. argininosuccinate synthase (EC 6.3.4.5), no gene assigned.
- N(omega)-(L-Arginino)succinate <-> Fumarate + L-Arginine in the cytosol. argininosuccinate lyase (EC 4.3.2.1), no gene assigned.
- H+ + L-Arginine -> CO2 + Agmatine in the cytosol. arginine decarboxylase (EC 4.1.1.19), no gene assigned.
- H2O + Agmatine -> Putrescine + Urea in the cytosol. agmatinase (EC 3.5.3.11), no gene assigned.
- Putrescine + S-Adenosylmethioninamine -> H+ + 5-Methylthioadenosine + Spermidine in the cytosol. spermidine synthase (EC 2.5.1.16), no gene assigned.
- Phosphate + 5-Methylthioadenosine -> Adenine + 5-Methylthio-5-deoxy-D-ribose 1-phosphate in the cytosol. 5'-methylthioadenosine phosphorylase (EC 2.4.2.28), no gene assigned.
- 5-Methylthio-5-deoxy-D-ribose 1-phosphate -> 5-Methylthio-5-deoxy-D-ribulose 1-phosphate in the cytosol. 5-methylthioribose-1-phosphate isomerase (EC 5.3.1.23), no gene assigned.
- H2O + 4-Guanidinobutanamide -> Ammonium + 4-Guanidinobutanoate in the cytosol. amidase (EC 3.5.1.4), no gene assigned.
- 4-Guanidinobutanal + Nicotinamide adenine dinucleotide + H2O <-> 4-Guanidinobutanoate + Nicotinamide adenine dinucleotide - reduced + H+ in the cytosol. 4 Guanidinobutanoate (EC 1.2.1.54), no gene assigned.
- 4-Guanidinobutanoate + H2O -> 4-Aminobutanoate + Urea in the cytosol. 4-Guanidinobutanoate amidinohydrolase (EC 3.5.3.7), no gene assigned.
- 4-Aminobutanoate + 2-Oxoglutarate -> L-Glutamate + Succinic semialdehyde in the cytosol. 4-aminobutyrate transaminase (EC 2.6.1.19), no gene assigned.
- Acetyl-CoA + L-Glutamate -> H+ + N-Acetyl-L-glutamate + Coenzyme A in the cytosol. N-acetylglutamate synthase (EC 2.3.1.1), no gene assigned.
- ATP + N-Acetyl-L-glutamate -> ADP + N-Acetyl-L-glutamyl 5-phosphate in the cytosol. acetylglutamate kinase (EC 2.7.2.8), no gene assigned.
- Nicotinamide adenine dinucleotide phosphate + Phosphate + N-Acetyl-L-glutamate 5-semialdehyde <-> H+ + Nicotinamide adenine dinucleotide phosphate - reduced + N-Acetyl-L-glutamyl 5-phosphate in the cytosol. N-acetyl-g-glutamyl-phosphate reductase (EC 1.2.1.38), no gene assigned.
- N2-Acetyl-L-ornithine + 2-Oxoglutarate <-> L-Glutamate + N-Acetyl-L-glutamate 5-semialdehyde in the cytosol. acetylornithine transaminase (EC 2.6.1.11), no gene assigned.
- ATP + L-Glutamate -> ADP + L-Glutamate 5-phosphate in the cytosol. glutamate 5-kinase (EC 2.7.2.11), no gene assigned.
- H+ + Nicotinamide adenine dinucleotide phosphate - reduced + L-Glutamate 5-phosphate -> Nicotinamide adenine dinucleotide phosphate + Phosphate + L-Glutamate 5-semialdehyde in the cytosol. glutamate-5-semialdehyde dehydrogenase (EC 1.2.1.41), no gene assigned.
- L-Glutamate 5-semialdehyde -> H+ + H2O + 1-Pyrroline-5-carboxylate in the cytosol. L-glutamate 5-semialdehyde dehydratase (spontaneous), no gene assigned.
- 2 H+ + Nicotinamide adenine dinucleotide phosphate - reduced + 1-Pyrroline-5-carboxylate -> Nicotinamide adenine dinucleotide phosphate + L-Proline in the cytosol. pyrroline-5-carboxylate reductase(nadph) (EC 1.5.1.2), no gene assigned.
- Flavin adenine dinucleotide oxidized [cytosol] + L-Proline [cytosol] -> H+ [cytosol] + FADH2 [extracellular space] + 1-Pyrroline-5-carboxylate [cytosol]. Proline dehydrogenase (EC 1.5.-.-, 1.5.99.8), no gene assigned.
- Nicotinamide adenine dinucleotide + 2 H2O + 1-Pyrroline-5-carboxylate -> H+ + Nicotinamide adenine dinucleotide - reduced + L-Glutamate in the cytosol. 1-pyrroline-5-carboxylate dehydrogenase (EC 1.2.1.88, 1.5.1.12), no gene assigned.
- 2 H+ + Nicotinamide adenine dinucleotide - reduced + 1-Pyrroline-5-carboxylate -> Nicotinamide adenine dinucleotide + L-Proline in the cytosol. pyrroline-5-carboxylate reductase(nadh) (EC 1.5.1.2, 1.5.99.8), no gene assigned.
- Nicotinamide adenine dinucleotide + H2O + N4-Acetylaminobutanal -> 2 H+ + Nicotinamide adenine dinucleotide - reduced + 4-Acetamidobutanoate in the cytosol. N4-Acetylaminobutanal_NAD+ oxidoreductase (EC 1.2.1.3), no gene assigned.
- 2-Oxoglutarate + Ornithine -> L-Glutamate + L-Glutamate 5-semialdehyde in the cytosol. ornithine transaminase (EC 2.6.1.13), no gene assigned.
- Nicotinamide adenine dinucleotide + H2O + 4-Aminobutanal -> 2 H+ + Nicotinamide adenine dinucleotide - reduced + 4-Aminobutanoate in the cytosol. Aminobutyraldehyde dehydrogenase (EC 1.2.1.-, 1.2.1.19, 1.2.1.3), no gene assigned.
- H+ + S-Adenosyl-L-methionine -> CO2 + S-Adenosylmethioninamine in the cytosol. adenosylmethionine decarboxylase (EC 4.1.1.50), no gene assigned.
- 2 ATP + H2O + Bicarbonate + L-Glutamine -> 2 ADP + 2 H+ + Phosphate + L-Glutamate + Carbamoyl phosphate in the cytosol. carbamoyl-phosphate synthase (glutamine-hydrolysing) (EC 6.3.5.5), no gene assigned.
- Nicotinamide adenine dinucleotide + 2 H2O + L-1-Pyrroline-3-hydroxy-5-carboxylate -> H+ + Nicotinamide adenine dinucleotide - reduced + L-erythro-4-Hydroxyglutamate in the cytosol. L-1-pyrroline-3-hydroxy-5-carboxylate dehydrogenase (EC 1.2.1.88, 1.5.1, 1.5.1.12), no gene assigned.
- 2-Oxoglutarate + L-erythro-4-Hydroxyglutamate -> L-Glutamate + 4-Hydroxy-2-oxoglutarate in the cytosol. L-erythro-4-Hydroxyglutamate_2-oxoglutarate aminotransferase (EC 2.6.1.23), no gene assigned.